One subsystem of KBase model GCF_000023245.1, a genome-scale metabolic model of Actinosynnema mirum DSM 43827: 16 reactions and 13 genes.
The model file names no subsystems; reactions are grouped by the subsystem or pathway that their identifiers have in BiGG, VMH, KEGG or MetaCyc, so a group may be only a fragment of its pathway.

reaction | equation | compartment | EC | gene rule | PMID
L-Tyrosine:2-oxoglutarate aminotransferase | 2-Oxoglutarate + L-Tyrosine <-> L-Glutamate + p-hydroxyphenylpyruvate | cytosol | 2.6.1.1, 2.6.1.5, 2.6.1.57 | (AMIR_RS11430 and AMIR_RS32905) or (AMIR_RS28355 and AMIR_RS00745 and AMIR_RS21835) | -
4-Hydroxyphenylpyruvate:oxygen oxidoreductase (hydroxylating,decarboxylating) | O2 + p-hydroxyphenylpyruvate <-> CO2 + Homogentisate | cytosol | 1.13.11.27 | AMIR_RS03550 and AMIR_RS22830 | -
Chorismate hydroxymutase | Chorismate <-> Isochorismate | cytosol | 5.4.4.2, 5.4.99.6 | AMIR_RS33160 or AMIR_RS13645 or AMIR_RS33160 | -
2-succinyl-5-enolpyruvyl-6-hydroxy-3-cyclohexene-1-carboxylate synthase | 2-Oxoglutarate + H+ + Isochorismate -> CO2 + 2-Succinyl-5-enolpyruvyl-6-hydroxy-3-cyclohexene-1-carboxylate | cytosol | 2.2.1.9 | AMIR_RS33200 | -
2-succinyl-6-hydroxy-2,4-cyclohexadiene-1-carboxylate synthase | 2-Succinyl-5-enolpyruvyl-6-hydroxy-3-cyclohexene-1-carboxylate -> Pyruvate + SHCHC | cytosol | 4.2.99.20 | - | -
(1R,6R)-6-hydroxy-2-succinylcyclohexa-2,4-diene-1-carboxylate hydrolyase (2-succinylbenzoate-forming) | SHCHC -> H2O + Succinylbenzoate | cytosol | 4.2.1.113 | AMIR_RS02280 | -
O-Succinylbenzoate:CoA ligase (AMP-forming) | ATP + CoA + Succinylbenzoate -> PPi + AMP + H+ + Succinylbenzoyl-CoA | cytosol | 6.2.1.26 | AMIR_RS33190 | -
O-Succinylbenzoyl-CoA 1,4-dihydroxy-2-naphthoate-lyase | Succinylbenzoyl-CoA -> CoA + 1-4-Dihydroxy-2-naphthoate | cytosol | 4.1.3.36 | AMIR_RS33195 | -
4-(2-carboxyphenyl)-4-oxobutanoyl-CoA dehydratase (cyclizing) | H+ + Succinylbenzoyl-CoA -> H2O + 1,4-Dihydroxy-2-naphthoyl-CoA | cytosol | 4.1.3.36 | AMIR_RS33195 | -
rxn03397_c0 | S-Adenosyl-L-methionine + 2-Octaprenyl-6-methoxy-1,4-benzoquinone -> S-Adenosyl-homocysteine + H+ + 2-Octaprenyl-3-methyl-6-methoxy-1,4-benzoquinone | cytosol | 2.1.1.201 | - | -
2-Octaprenyl-3-methyl-6-methoxy-1,4-benzoquinone ,NADPH2:oxygen oxidoreductase | NADPH + O2 + H+ + 2-Octaprenyl-3-methyl-6-methoxy-1,4-benzoquinone -> H2O + NADP + 2-Octaprenyl-3-methyl-5-hydroxy-6-methoxy-1,4-benzoquinone | cytosol | 1.14.13.- | - | -
3-demethylubiquinone-9 3-o-methyltransferase | S-Adenosyl-L-methionine + 2-Octaprenyl-3-methyl-5-hydroxy-6-methoxy-1,4-benzoquinone -> S-Adenosyl-homocysteine + H+ + Ubiquinone-8 | cytosol | 2.1.1.64 | - | -
S-adenosyl-L-methionine:3-(all-trans-octaprenyl)benzene-1,2-diol 2-O-methyltransferase | S-Adenosyl-L-methionine + 2-Octaprenyl-6-hydroxyphenol -> S-Adenosyl-homocysteine + H+ + 2-Octaprenyl-6-methoxyphenol | cytosol | 2.1.1.222 | - | -
chorismate pyruvate-lyase (4-hydroxybenzoate-forming) | Chorismate -> Pyruvate + 4-Hydroxybenzoate | cytosol | 4.1.3.40 | - | -
all-trans-octaprenyl-diphosphate:4-hydroxybenzoate 3-octaprenyltransferase | 4-Hydroxybenzoate + Farnesylfarnesylgeraniol -> PPi + H+ + 3-Octaprenyl-4-hydroxybenzoate | cytosol | 2.5.1.-, 2.5.1.39 | - | -
3-octaprenyl-4-hydroxybenzoate carboxy-lyase | H+ + 3-Octaprenyl-4-hydroxybenzoate -> CO2 + 2-Octaprenylphenol | cytosol | 4.1.1.- | - | -

Genes: AMIR_RS33195, AMIR_RS11430, AMIR_RS32905, AMIR_RS28355, AMIR_RS00745, AMIR_RS21835, AMIR_RS03550, AMIR_RS22830, AMIR_RS33200, AMIR_RS33190, AMIR_RS33160, AMIR_RS13645, AMIR_RS02280

Subsystem: Ubiquinone and other terpenoid-quinone biosynthesis